AGORA2 Escherichia coli DEC1C: Phenylalanine metabolism
Organism: Escherichia coli DEC1C
20 reactions and 25 genes.

1. 3-deoxy-D-arabino-heptulosonate 7-phosphate synthetase, EC 4.1.2.15
   D-Erythrose 4-phosphate + Water + Phosphoenolpyruvate => 2-Dehydro-3-deoxy-D-arabino-heptonate 7-phosphate + hydrogenphosphate  (cytosol)
   Genes: unknown gene and (BC57_RS15145 or BC57_RS09695 or BC57_RS20215) and unknown gene
   MetaNetX MNXR1486

2. 3-dehydroquinate synthase, EC 4.2.3.4
   2-Dehydro-3-deoxy-D-arabino-heptonate 7-phosphate => 3-Dehydroquinate + hydrogenphosphate  (cytosol)
   Genes: BC57_RS05600 or WP_000439850.1
   MetaNetX MNXR1594

3. 3-dehydroquinate dehydratase, irreversible, EC 4.2.1.10
   3-Dehydroquinate => 3-Dehydroshikimate + Water  (cytosol)
   Genes: BC57_RS15205
   MetaNetX MNXR55233

4. shikimate dehydrogenase, EC 1.1.1.25
   3-Dehydroshikimate + proton + Nicotinamide adenine dinucleotide phosphate - reduced <=> Nicotinamide adenine dinucleotide phosphate + Shikimate  (cytosol)
   Genes: BC57_RS06025 or BC57_RS15210 or WP_000451233.1 or WP_000383457.1
   MetaNetX MNXR55917

5. shikimate:NAD+ 3-oxidoreductase
   Nicotinamide adenine dinucleotide + Shikimate <=> 3-Dehydroshikimate + proton + Nicotinamide adenine dinucleotide - reduced  (cytosol)
   Genes: WP_000383457.1

6. shikimate kinase, EC 2.7.1.71
   ATP + Shikimate => ADP + proton + Shikimate 5-phosphate  (cytosol)
   Genes: 868135.3.4137_1.peg
   MetaNetX MNXR4842

7. 3-phosphoshikimate 1-carboxyvinyltransferase, EC 2.5.1.19
   Phosphoenolpyruvate + Shikimate 5-phosphate <=> 5-O-(1-Carboxyvinyl)-3-phosphoshikimate + hydrogenphosphate  (cytosol)
   Genes: 868135.3.1097.peg
   MetaNetX MNXR4464

8. chorismate synthase, EC 4.2.3.5
   5-O-(1-Carboxyvinyl)-3-phosphoshikimate => chorismate + hydrogenphosphate  (cytosol)
   Genes: 868135.3.2962_9.peg
   MetaNetX MNXR1160

9. chorismate mutase, EC 5.4.99.5
   chorismate => Prephenate  (cytosol)
   Genes: 868135.3.3231_10_13.peg or 868135.3.3232_10_23.peg
   MetaNetX MNXR1159

10. L-arogenate aminotransferase
   L-Arogenate + 2-Oxoglutarate <=> L-glutamate + Prephenate  (cytosol)
   Genes: BC57_RS06940 or WP_001297164.1

11. Phenylalanine Transaminase, EC 2.6.1.1, 2.6.1.42, 2.6.1.5, 2.6.1.57, 2.6.1.58, 2.6.1.9
   2-Oxoglutarate + L-phenylalanine <=> L-glutamate + keto-phenylpyruvate  (cytosol)
   Genes: 868135.3.1117_16_21.peg or 868135.3.1117_16_21.peg or 868135.3.2539_20.peg or 868135.3.3531_21.peg or 868135.3.3532_21.peg or 868135.3.4952_16.peg
   Rhea 25155; KEGG R00694; MetaNetX MNXR102631

12. Phenylpyruvate:Oxygen Oxidoreductase (Hydroxylating, Decarboxylating), EC 1.13.11.27
   O2 + keto-phenylpyruvate => 2-Hydroxyphenylacetate + Carbon dioxide  (cytosol)
   Genes: BC57_RS00735 or BC57_RS00735
   Rhea 31110; KEGG R01372; MetaNetX MNXR103126

13. L-arogenate:2-oxoglutarate aminotransferase, EC 2.6.1.57
   L-Arogenate + Oxaloacetate <=> L-aspartate + Prephenate  (cytosol)
   Genes: 868135.3.1117_16_21.peg or 868135.3.1117_16_21.peg or 868135.3.2539_20.peg or 868135.3.3531_21.peg or 868135.3.3532_21.peg or 868135.3.4952_16.peg
   MetaNetX MNXR8691

14. prephenate dehydratase, EC 4.2.1.51
   proton + Prephenate => Carbon dioxide + Water + keto-phenylpyruvate  (cytosol)
   Genes: 868135.3.3231_10_13.peg
   MetaNetX MNXR4404

15. L-quinate:NADP+ 3-oxidoreductase
   Nicotinamide adenine dinucleotide phosphate + Quinate <=> 3-Dehydroquinate + proton + Nicotinamide adenine dinucleotide phosphate - reduced  (cytosol)
   Genes: WP_000383457.1

16. Quinate:NAD+ 5-oxidoreductase
   Nicotinamide adenine dinucleotide + Quinate <=> 3-Dehydroquinate + proton + Nicotinamide adenine dinucleotide - reduced  (cytosol)
   Genes: WP_000383457.1

17. Phenylacetate Coenzyme A Ligase, EC 6.2.1.30
   ATP + Coenzyme A + phenylacetate => AMP + phenylacetyl-CoA(4-) + Diphosphate  (cytosol)
   Rhea 20959; KEGG R02539; MetaNetX MNXR102315

18. predicted multicomponent oxygenase/reductase subunit for phenylacetic acid degradation, EC 1.14.13.149
   Water + O2 + phenylacetyl-CoA(4-) => cis-dihydrodiol derivative of phenylacetyl-CoA  (cytosol)

19. Beta-ketoadipyl-CoA thiolase, EC 2.3.1.16
   Coenzyme A + cis-dihydrodiol derivative of phenylacetyl-CoA + Water => Acetyl-CoA + 3-hydroxyadipyl-CoA  (cytosol)

20. L-Phenylalanine Carboxy-Lyase, EC 4.1.1.28, 4.1.1.53
   proton + L-phenylalanine => Carbon dioxide + 2-phenylethanamine  (cytosol)
   Genes: BC57_RS02345 or WP_001005586.1
   Rhea 19720; KEGG R00699; MetaNetX MNXR102650